Polysaccharide metabolism (Starch, Cellulose, Chitin, and Xylan) in an organism or community that the file does not name
Subsystem of A. oryzae genome-scale model (opencobra/cobratoolbox), a genome-scale metabolic model of an organism or community that the file does not name. It holds 161 reactions and 130 genes.

1. UDP-N-acetylglucosamine pyrophosphorylase, EC 2.7.7.23
   N-acetyl-D-glucosamine 1-phosphate_C8H16NO9P + UTP_C9H15N2O15P3 ⇌ diphosphate_H4O7P2 + UDP-N-acetyl-D-glucosamine_C17H27N3O17P2  (cytosol)
   Genes: AO090038000595

2. UDP-glucose 4-epimerase, EC 5.1.3.7
   UDP-N-acetyl-D-glucosamine_C17H27N3O17P2 ⇌ UDP-N-acetyl-D-galactosamine_C17H27N3O17P2  (cytosol)
   Genes: AO090010000463

3. UDP-glucose 4-epimerase, EC 5.1.3.7
   UDP-N-acetyl-D-glucosamine_C17H27N3O17P2 ⇌ UDP-N-acetyl-D-galactosamine_C17H27N3O17P2  (cytosol)
   Genes: AO090005001490

4. Chitin synthase, EC 2.4.1.16
   UDP-N-acetyl-D-glucosamine_C17H27N3O17P2 → chitin + UDP_C9H14N2O12P2  (cytosol)
   Genes: AO090005001370

5. Chitinase, EC 3.2.1.14
   2 chitin + H2O_H2O → chitobiose_C12H24N2O9  (cytosol)
   Genes: AO090023000367

6. Beta-N-acetylglucosaminidase, EC 3.2.1.52
   chitobiose_C12H24N2O9 + H2O_H2O → 2 N-acetyl-D-glucosamine_C8H15NO6  (cytosol)
   Genes: AO090103000019

7. N-acetylglucosamine kinase, EC 2.7.1.59
   ATP_C10H16N5O13P3 + N-acetyl-D-glucosamine_C8H15NO6 → ADP_C10H15N5O10P2 + N-acetyl-D-glucosamine 6-phosphate_C8H16NO9P  (cytosol)
   Genes: AO090102000400

8. N-acetylglucosamine-6-phosphate deacetylase, EC 3.5.1.25
   H2O_H2O + N-acetyl-D-glucosamine 6-phosphate_C8H16NO9P → acetate_C2H4O2 + D-glucosamine 6-phosphate_C6H14NO8P  (cytosol)
   Genes: AO090103000023

9. Glucosamine-6-phosphate deaminase, EC 3.5.99.6
   D-glucosamine 6-phosphate_C6H14NO8P + H2O_H2O → beta-D-fructofuranose 6-phosphate_C6H13O9P + NH3_H3N  (cytosol)
   Genes: AO090103000020

10. Chitinase, EC 3.2.1.14
   2 chitin + H2O_H2O → chitobiose_C12H24N2O9  (cytosol)
   Genes: AO090020000207

11. Chitinase, EC 3.2.1.14
   2 chitin + H2O_H2O → chitobiose_C12H24N2O9  (cytosol)
   Genes: AO090102000586

12. Chitinase, EC 3.2.1.14
   2 chitin + H2O_H2O → chitobiose_C12H24N2O9  (cytosol)
   Genes: AO090020000231

13. Chitinase, EC 3.2.1.14
   2 chitin + H2O_H2O → chitobiose_C12H24N2O9  (cytosol)
   Genes: AO090102000563

14. Chitinase, EC 3.2.1.14
   2 chitin + H2O_H2O → chitobiose_C12H24N2O9  (cytosol)
   Genes: AO090102000591

15. Chitinase, EC 3.2.1.14
   2 chitin + H2O_H2O → chitobiose_C12H24N2O9  (cytosol)
   Genes: AO090003000464

16. Chitinase, EC 3.2.1.14
   2 chitin + H2O_H2O → chitobiose_C12H24N2O9  (cytosol)
   Genes: AO090005000815

17. Chitinase, EC 3.2.1.14
   2 chitin + H2O_H2O → chitobiose_C12H24N2O9  (cytosol)
   Genes: AO090103000218

18. Chitinase, EC 3.2.1.14
   chitin + H2O_H2O → N-acetyl-D-glucosamine_C8H15NO6  (cytosol)
   Genes: AO090023000367

19. Chitinase, EC 3.2.1.14
   chitin + H2O_H2O → N-acetyl-D-glucosamine_C8H15NO6  (cytosol)
   Genes: AO090020000207

20. Chitinase, EC 3.2.1.14
   chitin + H2O_H2O → N-acetyl-D-glucosamine_C8H15NO6  (cytosol)
   Genes: AO090102000586

21. Chitinase, EC 3.2.1.14
   chitin + H2O_H2O → N-acetyl-D-glucosamine_C8H15NO6  (cytosol)
   Genes: AO090020000231

22. Chitinase, EC 3.2.1.14
   chitin + H2O_H2O → N-acetyl-D-glucosamine_C8H15NO6  (cytosol)
   Genes: AO090102000563

23. Chitinase, EC 3.2.1.14
   chitin + H2O_H2O → N-acetyl-D-glucosamine_C8H15NO6  (cytosol)
   Genes: AO090102000591

24. Chitinase, EC 3.2.1.14
   chitin + H2O_H2O → N-acetyl-D-glucosamine_C8H15NO6  (cytosol)
   Genes: AO090003000464

25. Chitinase, EC 3.2.1.14
   chitin + H2O_H2O → N-acetyl-D-glucosamine_C8H15NO6  (cytosol)
   Genes: AO090005000815

26. Chitinase, EC 3.2.1.14
   chitin + H2O_H2O → N-acetyl-D-glucosamine_C8H15NO6  (cytosol)
   Genes: AO090103000218

27. Chitin deacetylase, EC 3.5.1.41
   chitin + H2O_H2O → acetate_C2H4O2 + chitosan  (cytosol)
   Genes: AO090023000238

28. Chitosanase, EC 3.2.1.132
   chitosan → D-glucosamine_C6H13NO5  (cytosol)
   Genes: AO090011000027

29. Hexokinase, EC 2.7.1.1
   ATP_C10H16N5O13P3 + D-glucosamine_C6H13NO5 → ADP_C10H15N5O10P2 + D-glucosamine 6-phosphate_C6H14NO8P  (cytosol)
   Genes: AO090001000710

30. Hexokinase, EC 2.7.1.1
   ATP_C10H16N5O13P3 + D-glucosamine_C6H13NO5 → ADP_C10H15N5O10P2 + D-glucosamine 6-phosphate_C6H14NO8P  (cytosol)
   Genes: AO090003001508

31. Hexokinase, EC 2.7.1.1
   ATP_C10H16N5O13P3 + D-glucosamine_C6H13NO5 → ADP_C10H15N5O10P2 + D-glucosamine 6-phosphate_C6H14NO8P  (cytosol)
   Genes: AO090005000003

32. Hexokinase, EC 2.7.1.1
   ATP_C10H16N5O13P3 + D-glucosamine_C6H13NO5 → ADP_C10H15N5O10P2 + D-glucosamine 6-phosphate_C6H14NO8P  (cytosol)
   Genes: AO090005000083

33. Hexokinase, EC 2.7.1.1
   ATP_C10H16N5O13P3 + D-glucosamine_C6H13NO5 → ADP_C10H15N5O10P2 + D-glucosamine 6-phosphate_C6H14NO8P  (cytosol)
   Genes: AO090012000259

34. Chitosanase, EC 3.2.1.132
   chitosan → D-glucosamine_C6H13NO5  (cytosol)
   Genes: AO090020000697

35. Chitin deacetylase, EC 3.5.1.41
   chitin + H2O_H2O → acetate_C2H4O2 + chitosan  (cytosol)
   Genes: AO090003001241

36. Chitin synthase, EC 2.4.1.16
   UDP-N-acetyl-D-glucosamine_C17H27N3O17P2 → chitin + UDP_C9H14N2O12P2  (cytosol)
   Genes: AO090011000449

37. Chitin synthase, EC 2.4.1.16
   UDP-N-acetyl-D-glucosamine_C17H27N3O17P2 → chitin + UDP_C9H14N2O12P2  (cytosol)
   Genes: AO090012000084

38. Chitin synthase, EC 2.4.1.16
   UDP-N-acetyl-D-glucosamine_C17H27N3O17P2 → chitin + UDP_C9H14N2O12P2  (cytosol)
   Genes: AO090206000079

39. Chitin synthase, EC 2.4.1.16
   UDP-N-acetyl-D-glucosamine_C17H27N3O17P2 → chitin + UDP_C9H14N2O12P2  (cytosol)
   Genes: AO090701000589

40. Chitin synthase, EC 2.4.1.16
   UDP-N-acetyl-D-glucosamine_C17H27N3O17P2 → chitin + UDP_C9H14N2O12P2  (cytosol)
   Genes: AO090005001370

41. Chitin synthase, EC 2.4.1.16
   UDP-N-acetyl-D-glucosamine_C17H27N3O17P2 → chitin + UDP_C9H14N2O12P2  (cytosol)
   Genes: AO090005001371

42. Chitin synthase, EC 2.4.1.16
   UDP-N-acetyl-D-glucosamine_C17H27N3O17P2 → chitin + UDP_C9H14N2O12P2  (cytosol)
   Genes: AO090113000128

43. Chitin synthase, EC 2.4.1.16
   UDP-N-acetyl-D-glucosamine_C17H27N3O17P2 → chitin + UDP_C9H14N2O12P2  (cytosol)
   Genes: AO090005000579

44. Chitin synthase, EC 2.4.1.16
   UDP-N-acetyl-D-glucosamine_C17H27N3O17P2 → chitin + UDP_C9H14N2O12P2  (cytosol)
   Genes: AO090026000212

45. Chitin synthase, EC 2.4.1.16
   UDP-N-acetyl-D-glucosamine_C17H27N3O17P2 → chitin + UDP_C9H14N2O12P2  (cytosol)
   Genes: AO090026000321

46. Chitin synthase, EC 2.4.1.16
   UDP-N-acetyl-D-glucosamine_C17H27N3O17P2 → chitin + UDP_C9H14N2O12P2  (cytosol)
   Genes: AO090026000323

47. Chitin synthase, EC 2.4.1.16
   UDP-N-acetyl-D-glucosamine_C17H27N3O17P2 → chitin + UDP_C9H14N2O12P2  (cytosol)
   Genes: ZY029184

48. 1,3-beta-glucan synthase, EC 2.4.1.34
   UDP-glucose_C15H24N2O17P2 → 1,3-beta-D-glucan + UDP_C9H14N2O12P2  (cytosol)
   Genes: AO090009000174 and AO090009000686

49. Exo-beta-1,3-glucanase, EC 3.2.1.58
   1,3-beta-D-glucan → alpha-D-glucose_C6H12O6  (cytosol)
   Genes: AO090003000990

50. Endoglucanase, EC 3.2.1.4
   cellulose → 1,3-beta-D-glucan  (extracellular)
   Genes: AO090005001553

51. Exo-beta-1,3-glucanase, EC 3.2.1.58
   1,3-beta-D-glucan → alpha-D-glucose_C6H12O6  (extracellular)
   Genes: AO090023000365

52. Exo-beta-1,3-glucanase, EC 3.2.1.58
   1,3-beta-D-glucan → alpha-D-glucose_C6H12O6  (extracellular)
   Genes: AO090020000144

53. Exo-beta-1,3-glucanase, EC 3.2.1.58
   1,3-beta-D-glucan → alpha-D-glucose_C6H12O6  (extracellular)
   Genes: AO090001000604

54. Exo-beta-1,3-glucanase, EC 3.2.1.58
   1,3-beta-D-glucan → alpha-D-glucose_C6H12O6  (extracellular)
   Genes: AO090011000362

55. Endoglucanase, EC 3.2.1.4
   cellulose → 1,3-beta-D-glucan  (extracellular)
   Genes: AO090011000715

56. Endoglucanase, EC 3.2.1.4
   cellulose → 1,3-beta-D-glucan  (extracellular)
   Genes: AO090001000221

57. Endoglucanase, EC 3.2.1.4
   cellulose → 1,3-beta-D-glucan  (extracellular)
   Genes: AO090003000905

58. Endoglucanase, EC 3.2.1.4
   cellulose → 1,3-beta-D-glucan  (extracellular)
   Genes: AO090026000102

59. Cellulose 1,4-beta-cellobiosidase, EC 3.2.1.91
   6 cellulose + 6 H2O_H2O → cellobiose_C12H22O11 + cellotriose_C18H32O16 + D-glucose_C6H12O6  (extracellular)
   Genes: AO090012000941

60. Endoglucanase, EC 3.2.1.4
   cellobiose_C12H22O11 → 2 1,3-beta-D-glucan  (extracellular)
   Genes: AO090005001553

61. Endoglucanase, EC 3.2.1.4
   cellobiose_C12H22O11 → 2 1,3-beta-D-glucan  (extracellular)
   Genes: AO090011000715

62. Endoglucanase, EC 3.2.1.4
   cellobiose_C12H22O11 → 2 1,3-beta-D-glucan  (extracellular)
   Genes: AO090001000221

63. Endoglucanase, EC 3.2.1.4
   cellobiose_C12H22O11 → 2 1,3-beta-D-glucan  (extracellular)
   Genes: AO090003000905

64. Endoglucanase, EC 3.2.1.4
   cellobiose_C12H22O11 → 2 1,3-beta-D-glucan  (extracellular)
   Genes: AO090026000102

65. Beta-glucosidase, EC 3.2.1.21
   cellobiose_C12H22O11 → 2 beta-D-glucose_C6H12O6  (extracellular)
   Genes: AO090011000140

66. Beta-glucosidase, EC 3.2.1.21
   cellobiose_C12H22O11 → 2 beta-D-glucose_C6H12O6  (extracellular)
   Genes: AO090012000135

67. Beta-glucosidase, EC 3.2.1.21
   cellobiose_C12H22O11 → 2 beta-D-glucose_C6H12O6  (extracellular)
   Genes: AO090009000356

68. Beta-glucosidase, EC 3.2.1.21
   cellobiose_C12H22O11 → 2 beta-D-glucose_C6H12O6  (extracellular)
   Genes: AO090003001511

69. Beta-glucosidase, EC 3.2.1.21
   cellobiose_C12H22O11 → 2 beta-D-glucose_C6H12O6  (extracellular)
   Genes: AO090120000075

70. Beta-glucosidase, EC 3.2.1.21
   cellobiose_C12H22O11 → 2 beta-D-glucose_C6H12O6  (extracellular)
   Genes: AO090701000841

71. Cellobiose dehydrogenase, EC 1.1.99.18
   cellobiose_C12H22O11 ⇌ cellobiono-1,5-lactone_C12H20O11  (extracellular)
   Genes: AO090102000032

72. Cellobiose dehydrogenase, EC 1.1.99.18
   cellobiose_C12H22O11 ⇌ cellobiono-1,5-lactone_C12H20O11  (extracellular)
   Genes: AO090102000058

73. Cellulose 1,4-beta-cellobiosidase, EC 3.2.1.91
   6 cellulose + 6 H2O_H2O → cellobiose_C12H22O11 + cellotriose_C18H32O16 + D-glucose_C6H12O6  (extracellular)
   Genes: AO090038000439

74. Cellulose 1,4-beta-cellobiosidase, EC 3.2.1.91
   6 cellulose + 6 H2O_H2O → cellobiose_C12H22O11 + cellotriose_C18H32O16 + D-glucose_C6H12O6  (extracellular)
   Genes: AO090001000348

75. Cellulose 1,4-beta-cellobiosidase, EC 3.2.1.91
   6 cellulose + 6 H2O_H2O → cellobiose_C12H22O11 + cellotriose_C18H32O16 + D-glucose_C6H12O6  (extracellular)
   Genes: AO090010000314

76. Beta-glucosidase, EC 3.2.1.21
   cellobiose_C12H22O11 → 2 beta-D-glucose_C6H12O6  (cytosol)
   Genes: AO090003000497

77. Beta-glucosidase, EC 3.2.1.21
   cellobiose_C12H22O11 → 2 beta-D-glucose_C6H12O6  (cytosol)
   Genes: AO090010000034

78. Beta-glucosidase, EC 3.2.1.21
   cellobiose_C12H22O11 → 2 beta-D-glucose_C6H12O6  (cytosol)
   Genes: AO090001000544

79. Beta-glucosidase, EC 3.2.1.21
   cellobiose_C12H22O11 → 2 beta-D-glucose_C6H12O6  (cytosol)
   Genes: AO090009000554

80. Beta-glucosidase, EC 3.2.1.21
   cellobiose_C12H22O11 → 2 beta-D-glucose_C6H12O6  (cytosol)
   Genes: AO090166000090

81. Beta-glucosidase, EC 3.2.1.21
   cellobiose_C12H22O11 → 2 beta-D-glucose_C6H12O6  (cytosol)
   Genes: AO090701000244

82. Beta-glucosidase, EC 3.2.1.21
   cellobiose_C12H22O11 → 2 beta-D-glucose_C6H12O6  (cytosol)
   Genes: AO090701000274

83. Beta-glucosidase, EC 3.2.1.21
   cellobiose_C12H22O11 → 2 beta-D-glucose_C6H12O6  (cytosol)
   Genes: AO090113000148

84. Beta-glucosidase, EC 3.2.1.21
   cellobiose_C12H22O11 → 2 beta-D-glucose_C6H12O6  (cytosol)
   Genes: AO090038000223

85. Beta-glucosidase, EC 3.2.1.21
   cellobiose_C12H22O11 → 2 beta-D-glucose_C6H12O6  (cytosol)
   Genes: AO090038000425

86. Cellobiose dehydrogenase, EC 1.1.99.18
   cellobiose_C12H22O11 ⇌ cellobiono-1,5-lactone_C12H20O11  (cytosol)
   Genes: AO090010000757

87. Cellobiose dehydrogenase, EC 1.1.99.18
   cellobiose_C12H22O11 ⇌ cellobiono-1,5-lactone_C12H20O11  (cytosol)
   Genes: AO090026000220

88. Cellobiose dehydrogenase, EC 1.1.99.18
   cellobiose_C12H22O11 ⇌ cellobiono-1,5-lactone_C12H20O11  (cytosol)
   Genes: AO090113000054

89. Glucoamylase, EC 3.2.1.3
   glycogen → alpha-D-glucose_C6H12O6  (extracellular)
   Genes: AO090010000746

90. Glucoamylase, EC 3.2.1.3
   glycogen → alpha-D-glucose_C6H12O6  (extracellular)
   Genes: AO090003000321

91. Glucoamylase, EC 3.2.1.3
   starch → alpha-D-glucose_C6H12O6  (extracellular)
   Genes: AO090010000746

92. Glucoamylase, EC 3.2.1.3
   starch → alpha-D-glucose_C6H12O6  (extracellular)
   Genes: AO090003000321

93. Glycogen synthase, EC 2.4.1.11
   UDP-glucose_C15H24N2O17P2 → glycogenin_C10H10N2O3R2 + UDP_C9H14N2O12P2  (cytosol)
   Genes: AO090102000361

94. 1,4-alpha-glucan branching enzyme, EC 2.4.1.18
   glycogenin_C10H10N2O3R2 → glycogen  (cytosol)
   Genes: AO090010000483

95. Glycogen phosphorylase, EC 2.4.1.1
   glycogen + phosphate_H3O4P → alpha-D-glucose 1-phosphate_C6H13O9P + limited dextrin-[glycogen phosphorylase]  (cytosol)
   Genes: AO090012000601

96. Amylo-1,6-glucosidase, EC 3.2.1.33
   limited dextrin-[glycogen phosphorylase] + H2O_H2O → limited dextrin-[debranched glycogen phosphorylase] + maltotetraose  (cytosol)
   Genes: AO090005000884

97. Glycogen phosphorylase, EC 2.4.1.1
   maltotetraose + phosphate_H3O4P → alpha-D-glucose 1-phosphate_C6H13O9P + maltotriose_C18H32O16  (cytosol)
   Genes: AO090012000601

98. Alpha-glucosidase, EC 3.2.1.20
   H2O_H2O + maltotriose_C18H32O16 → alpha-D-glucose_C6H12O6 + maltose_C12H22O11  (cytosol)
   Genes: AO090023000288

99. Amylo-1,6-glucosidase, EC 2.4.1.25
   maltose_C12H22O11 + maltotriose_C18H32O16 → beta-D-glucose_C6H12O6 + maltotetraose  (cytosol)
   Genes: AO090005000884

100. Alpha-glucosidase, EC 3.2.1.20
   H2O_H2O + maltotriose_C18H32O16 → alpha-D-glucose_C6H12O6 + maltose_C12H22O11  (cytosol)
   Genes: AO090003001209

101. Alpha-glucosidase, EC 3.2.1.20
   H2O_H2O + maltotriose_C18H32O16 → alpha-D-glucose_C6H12O6 + maltose_C12H22O11  (cytosol)
   Genes: AO090038000471

102. Alpha-glucosidase, EC 3.2.1.20
   H2O_H2O + maltotriose_C18H32O16 → alpha-D-glucose_C6H12O6 + maltose_C12H22O11  (cytosol)
   Genes: AO090005001084

103. Alpha-glucosidase, EC 3.2.1.20
   H2O_H2O + maltotriose_C18H32O16 → alpha-D-glucose_C6H12O6 + maltose_C12H22O11  (cytosol)
   Genes: AO090103000129

104. Alpha-glucosidase, EC 3.2.1.20
   H2O_H2O + maltotriose_C18H32O16 → alpha-D-glucose_C6H12O6 + maltose_C12H22O11  (cytosol)
   Genes: AO090038000234

105. Alpha-amylase, EC 3.2.1.1
   glycogen → alpha-D-glucose_C6H12O6  (cytosol)
   Genes: AO090005001193

106. Alpha-amylase, EC 3.2.1.1
   glycogen → alpha-D-glucose_C6H12O6  (cytosol)
   Genes: AO090003001497

107. Exo-polygalacturonase, EC 3.2.1.67
   H2O_H2O + pectate → D-galacturonate_C6H10O7  (extracellular)
   Genes: AO090102000139

108. D-Galacturonate reductase, EC 1.1.1.19
   D-galacturonate_C6H10O7 + NADPH_C21H30N7O17P3 ⇌ L-galactonate_C6H12O7 + NADP(+)_C21H28N7O17P3  (cytosol)

109. L-Galactonate dehydratase, EC 4.2.1.-
   L-galactonate_C6H12O7 → H2O_H2O + L-threo-3-deoxy-hexulosonate  (cytosol)

110. L-threo-3-deoxy-hexulosonate aldolase, EC 4.1.2.-
   L-threo-3-deoxy-hexulosonate ⇌ L-glyceraldehyde_C3H6O3 + pyruvate_C3H4O3  (cytosol)

111. Glyceraldehyde reductase, EC 1.1.1.21
   L-glyceraldehyde_C3H6O3 + NADPH_C21H30N7O17P3 → glycerol_C3H8O3 + NADP(+)_C21H28N7O17P3  (cytosol)

112. Chitinase, EC 3.2.1.14
   2 chitin + H2O_H2O → chitobiose_C12H24N2O9  (extracellular)
   Genes: AO090003000680

113. Beta-N-acetylglucosaminidase, EC 3.2.1.52
   chitobiose_C12H24N2O9 + H2O_H2O → 2 N-acetyl-D-glucosamine_C8H15NO6  (extracellular)
   Genes: AO090005000639

114. Chitinase, EC 3.2.1.14
   2 chitin + H2O_H2O → chitobiose_C12H24N2O9  (extracellular)
   Genes: AO090012000041

115. Chitinase, EC 3.2.1.14
   2 chitin + H2O_H2O → chitobiose_C12H24N2O9  (extracellular)
   Genes: AO090103000180

116. Chitinase, EC 3.2.1.14
   chitin + H2O_H2O → N-acetyl-D-glucosamine_C8H15NO6  (extracellular)
   Genes: AO090003000680

117. Chitinase, EC 3.2.1.14
   chitin + H2O_H2O → N-acetyl-D-glucosamine_C8H15NO6  (extracellular)
   Genes: AO090012000041

118. Chitinase, EC 3.2.1.14
   chitin + H2O_H2O → N-acetyl-D-glucosamine_C8H15NO6  (extracellular)
   Genes: AO090103000180

119. Chitin deacetylase, EC 3.5.1.41
   chitin + H2O_H2O → acetate_C2H4O2 + chitosan  (extracellular)
   Genes: AO090023000239

120. Chitosanase, EC 3.2.1.132
   chitosan → D-glucosamine_C6H13NO5  (extracellular)
   Genes: AO090113000063

121. Alpha-1,3-glucan synthase, EC 2.4.1.34
   UDP-glucose_C15H24N2O17P2 → 1,3-beta-D-glucan + UDP_C9H14N2O12P2  (cytosol)
   Genes: AO090003001500

122. Alpha-1,3-glucan synthase, EC 2.4.1.34
   UDP-glucose_C15H24N2O17P2 → 1,3-beta-D-glucan + UDP_C9H14N2O12P2  (cytosol)
   Genes: AO090026000523

123. Alpha-1,3-glucan synthase, EC 2.4.1.34
   UDP-glucose_C15H24N2O17P2 → 1,3-beta-D-glucan + UDP_C9H14N2O12P2  (cytosol)
   Genes: AO090010000106

124. Alpha-amylase, EC 3.2.1.3
   starch → alpha-D-glucose_C6H12O6  (extracellular)
   Genes: AO090003001498

125. Alpha-amylase, EC 3.2.1.3
   starch → alpha-D-glucose_C6H12O6  (extracellular)
   Genes: AO090023000944

126. Alpha-amylase, EC 3.2.1.3
   starch → alpha-D-glucose_C6H12O6  (extracellular)
   Genes: AO090120000196

127. Alpha-amylase, EC 3.2.1.3
   starch → alpha-D-glucose_C6H12O6  (extracellular)
   Genes: AO090120000263

128. Alpha-amylase, EC 3.2.1.1
   starch → alpha-D-glucose_C6H12O6  (cytosol)
   Genes: AO090005001193

129. Alpha-amylase, EC 3.2.1.1
   starch → alpha-D-glucose_C6H12O6  (cytosol)
   Genes: AO090003001497

130. Alpha-amylase, EC 3.2.1.3
   glycogen → alpha-D-glucose_C6H12O6  (extracellular)
   Genes: AO090003001498

131. Alpha-amylase, EC 3.2.1.3
   glycogen → alpha-D-glucose_C6H12O6  (extracellular)
   Genes: AO090023000944

132. Alpha-amylase, EC 3.2.1.3
   glycogen → alpha-D-glucose_C6H12O6  (extracellular)
   Genes: AO090120000196

133. Alpha-amylase, EC 3.2.1.3
   glycogen → alpha-D-glucose_C6H12O6  (extracellular)
   Genes: AO090120000263

134. Mannosyl-oligosaccharide 1,2-alpha-mannosidase, EC 3.2.1.113
   mannans_C6H10O5 → D-mannose_C6H12O6  (cytosol)
   Genes: AO090003000476

135. Mannosyl-oligosaccharide 1,2-alpha-mannosidase, EC 3.2.1.113
   mannans_C6H10O5 → D-mannose_C6H12O6  (cytosol)
   Genes: AO090009000178

136. Mannosyl-oligosaccharide 1,2-alpha-mannosidase, EC 3.2.1.113
   mannans_C6H10O5 → D-mannose_C6H12O6  (cytosol)
   Genes: AO090003000057

137. Alpha-mannosidase, EC 3.2.1.113
   mannans_C6H10O5 → D-mannose_C6H12O6  (cytosol)
   Genes: AO090005001458

138. Alpha-mannosidase, EC 3.2.1.113
   mannans_C6H10O5 → D-mannose_C6H12O6  (cytosol)
   Genes: AO090003001225

139. Beta-mannosidase, EC 3.2.1.113
   mannans_C6H10O5 → D-mannose_C6H12O6  (cytosol)
   Genes: AO090001000556

140. Beta-mannosidase, EC 3.2.1.113
   mannans_C6H10O5 → D-mannose_C6H12O6  (cytosol)
   Genes: AO090005000740

141. Beta-mannosidase, EC 3.2.1.25
   mannans_C6H10O5 → D-mannose_C6H12O6  (extracellular)
   Genes: AO090010000208

142. Endo-polygalacturonase, EC 3.2.1.15
   pectate → D-galacturonate_C6H10O7  (extracellular)
   Genes: AO090023000401

143. Endo-polygalacturonase, EC 3.2.1.15
   pectate → D-galacturonate_C6H10O7  (extracellular)
   Genes: AO090023000161

144. Endo-polygalacturonase, EC 3.2.1.15
   pectate → D-galacturonate_C6H10O7  (extracellular)
   Genes: AO090005000186

145. Alpha-L-arabinofuranosidase, EC 3.2.1.55
   alpha-L-arabinan → L-arabinose_C5H10O5  (extracellular)
   Genes: AO090023000001

146. Alpha-L-arabinofuranosidase, EC 3.2.1.55
   alpha-L-arabinan → L-arabinose_C5H10O5  (extracellular)
   Genes: AO090124000023

147. Alpha-L-arabinofuranosidase, EC 3.2.1.55
   alpha-L-arabinan → L-arabinose_C5H10O5  (extracellular)
   Genes: AO090012000298

148. Alpha-L-arabinofuranosidase, EC 3.2.1.55
   alpha-L-arabinan → L-arabinose_C5H10O5  (extracellular)
   Genes: AO090020000712

149. Endo-1,5-alpha-L-arabinanase, EC 3.2.1.55
   alpha-L-arabinan → L-arabinose_C5H10O5  (extracellular)
   Genes: AO090005000476

150. Endo-1,5-alpha-L-arabinanase, EC 3.2.1.55
   alpha-L-arabinan → L-arabinose_C5H10O5  (extracellular)
   Genes: AO090138000055

151. Endo-1,5-alpha-L-arabinanase, EC 3.2.1.55
   alpha-L-arabinan → L-arabinose_C5H10O5  (extracellular)
   Genes: AO090701000481

152. Beta-xylosidase, EC 3.2.1.37
   xylans → D-xylose_C5H10O5  (extracellular)
   Genes: AO090005000986

153. Beta-xylosidase, EC 3.2.1.37
   xylans → D-xylose_C5H10O5  (extracellular)
   Genes: AO090103000120

154. Beta-xylosidase, EC 3.2.1.37
   xylans → D-xylose_C5H10O5  (cytosol)
   Genes: AO090005000337

155. Beta-xylosidase, EC 3.2.1.37
   xylans → D-xylose_C5H10O5  (cytosol)
   Genes: AO090005000698

156. Endo-1,4-beta-xylanase, EC 3.2.1.37
   xylans → D-xylose_C5H10O5  (extracellular)
   Genes: AO090103000326

157. Endo-1,4-beta-xylanase, EC 3.2.1.37
   xylans → D-xylose_C5H10O5  (extracellular)
   Genes: AO090701000887

158. Endo-1,4-beta-xylanase, EC 3.2.1.37
   xylans → D-xylose_C5H10O5  (extracellular)
   Genes: AO090001000111

159. Endo-1,4-beta-xylanase, EC 3.2.1.37
   xylans → D-xylose_C5H10O5  (extracellular)
   Genes: AO090120000026

160. Endo-1,4-beta-xylanase, EC 3.2.1.37
   xylans → D-xylose_C5H10O5  (extracellular)
   Genes: AO090103000423

161. Endo-1,4-beta-xylanase, EC 3.2.1.37
   xylans → D-xylose_C5H10O5  (extracellular)
   Genes: AO090001000208